AGORA2 Streptococcus mitis 13 39: Nucleotide interconversion
Organism: Streptococcus mitis 13 39
55 reactions and 32 genes.

- AMP + ATP <=> 2 ADP in the cytosol. Adenylate Kinase (EC 2.7.4.3), encoded by 1239793.3.693_17.peg.
- AMP + triphosphate(5-) <=> ADP + Diphosphate in the cytosol. adenylate kinase (Inorganic triphosphate) (EC 2.7.4.3), encoded by KK076_RS08470 or D065_RS15920.
- AMP + GTP <=> ADP + GDP in the cytosol. Adentylate Kinase (GTP) (EC 2.7.4.10, 2.7.4.4), encoded by 1239793.3.693_17.peg.
- ATP => 3,5-cyclic AMP(1-) + Diphosphate in the cytosol. Adenylate Cyclase (EC 4.6.1.1), encoded by D065_RS14225 or D065_RS14225.
- Adenosine + ATP => ADP + AMP + proton in the cytosol. Adenosine Kinase (EC 2.7.1.20, 2.7.1.74), encoded by WP_004259526.1 or D065_RS12890.
- Water + adenosine 3,5-bismonophosphate(4-) => AMP + hydrogenphosphate in the cytosol. 3, 5-Bisphosphate Nucleotidase (EC 3.1.3.7, 3.1.3.97), no gene assigned.
- ATP + Cytidine => ADP + CMP + proton in the cytosol. ATPcytidine 5-Phosphotransferase (EC 2.7.1.213, 2.7.1.48), encoded by D065_RS15045 or WP_001181376.1.
- Cytidine + GTP => CMP + GDP + proton in the cytosol. cytidine kinase (GTP) (EC 2.7.1.213, 2.7.1.48), encoded by D065_RS15045 or WP_001181376.1.
- ATP + CMP <=> ADP + CDP in the cytosol. Cytidylate Kinase (CMP) (EC 2.7.4.14, 2.7.4.25), encoded by D065_RS19725 or WP_004262329.1.
- AMP + CTP <=> ADP + CDP in the cytosol. adenylate kinase (CTP), encoded by 1239793.3.693_17.peg.
- ATP + CDP <=> ADP + CTP in the cytosol. Nucleoside-Diphosphate Kinase (ATP:CDP) (EC 2.7.4.6), encoded by D065_RS18515 or WP_004262107.1.
- CTP + Reduced thioredoxin => dCTP + Water + Oxidized thioredoxin in the cytosol. ribonucleoside-triphosphate reductase (CTP) (EC 1.17.4.2), encoded by D065_RS15785.
- AMP + dCTP <=> ADP + dCDP in the cytosol. adenylate kinase (dCTP), encoded by 1239793.3.693_17.peg.
- ATP + dCMP <=> ADP + dCDP in the cytosol. Cytidylate Kinase (dCMP) (EC 2.7.4.13, 2.7.4.14, 2.7.4.25), encoded by WP_004262329.1 or D065_RS19725.
- ATP + dCDP <=> ADP + dCTP in the cytosol. Nucleoside-Diphosphate Kinase (ATP:dCDP) (EC 2.7.4.6), encoded by D065_RS18515 or WP_004262107.1.
- CDP + Reduced thioredoxin => dCDP + Water + Oxidized thioredoxin in the cytosol. Ribonucleoside-Diphosphate Reductase (CDP) (EC 1.17.4.1), encoded by D065_RS19985 and D065_RS19980 and D065_RS15645.
- ATP + dGMP <=> ADP + dGDP in the cytosol. Deoxyguanylate Kinase (dGMP:ATP) (EC 2.7.4.12, 2.7.4.13, 2.7.4.8), encoded by (D065_RS15465 or gmk) or (D065_RS15465 or gmk).
- AMP + dGTP <=> ADP + dGDP in the cytosol. adenylate kinase (dGTP), encoded by 1239793.3.693_17.peg.
- ATP + dGDP <=> ADP + dGTP in the cytosol. Nucleoside-Diphosphate Kinase (ATP:dGDP) (EC 2.7.4.6), encoded by D065_RS18515 or WP_004262107.1.
- ATP + Deoxyuridine => ADP + dUMP + proton in the cytosol. Deoxyuridine Kinase (ATP:Deoxyuridine) (EC 2.7.1.145, 2.7.1.21), encoded by WP_004262427.1 or D065_RS19880.
- dUMP + 5,10-Methylenetetrahydrofolate => 7,8-Dihydrofolate + dTMP in the cytosol. Thymidylate Synthase (EC 2.1.1.45), encoded by 1239793.3.1637_20.peg.
- ATP + dTMP => ADP + dTDP in the cytosol. DTMP Kinase (EC 2.7.4.12, 2.7.4.13, 2.7.4.9), encoded by D065_RS16740 or WP_004261378.1.
- AMP + dTTP <=> ADP + dTDP in the cytosol. adenylate kinase (dTTP), encoded by 1239793.3.693_17.peg.
- ATP + dTDP <=> ADP + dTTP in the cytosol. Nucleoside-Diphosphate Kinase (ATP:dTDP) (EC 2.7.4.6), encoded by D065_RS18515 or WP_004262107.1.
- ATP + dUMP <=> ADP + dUDP in the cytosol. ATP:dUMP Phosphotransferase (EC 3.2.1.18), encoded by (gmk or D065_RS15465) or WP_004261378.1.
- AMP + dUTP <=> ADP + dUDP in the cytosol. adenylate kinase (dUTP), encoded by 1239793.3.693_17.peg.
- ATP + dUDP <=> ADP + dUTP in the cytosol. Nucleoside-Diphosphate Kinase (ATP:dUDP) (EC 2.7.4.6), encoded by D065_RS18515 or WP_004262107.1.
- Deoxyuridine + hydrogenphosphate <=> 2-Deoxy-D-ribose 1-phosphate + uracil in the cytosol. Deoxyuridine Phosphorylase (EC 2.4.2.1, 2.4.2.2, 2.4.2.3, 2.4.2.4), encoded by D065_RS12860 or (WP_004261519.1 or D065_RS17035) or WP_000022091.1.
- ATP + GDP <=> ADP + GTP in the cytosol. Nucleoside-Diphosphate Kinase (ATP:GDP) (EC 2.7.4.6), encoded by D065_RS18515 or WP_004262107.1.
- ATP + dIDP <=> ADP + dITP(4-) in the cytosol. Nucleoside-Diphosphate Kinase (ATP:DIDP) (EC 2.7.4.6), encoded by WP_004262107.1.
- ATP + UDP <=> ADP + UTP in the cytosol. Nucleoside-Diphosphate Kinase (ATP:UDP) (EC 2.7.4.6), encoded by 1239793.3.1263_16.peg.
- Cytidine + UTP => CMP + proton + UDP in the cytosol. UTPcytidine 5-phosphotransferase (EC 2.7.1.48), encoded by D065_RS15045 or WP_001181376.1.
- Reduced thioredoxin + UTP => dUTP + Water + Oxidized thioredoxin in the cytosol. ribonucleoside-triphosphate reductase (UTP) (EC 1.17.4.2), encoded by D065_RS15785.
- AMP + UTP <=> ADP + UDP in the cytosol. Uridine triphosphate:AMP phosphotransferase (EC 2.7.4.10), encoded by 1239793.3.693_17.peg.
- ATP + Nucleoside phosphate <=> ADP + Nucleoside diphosphate in the cytosol. ATP:nucleoside-phosphate phosphotransferase, encoded by gmk or D065_RS15465.
- Adenosine + hydrogenphosphate <=> Adenine + alpha-D-Ribose 1-phosphate in the cytosol. Purine-Nucleoside Phosphorylase (Adenosine) (EC 2.4.2.1), encoded by D065_RS12860 or WP_000022091.1.
- hydrogenphosphate + xanthosine <=> alpha-D-Ribose 1-phosphate + Xanthine in the cytosol. Purine-Nucleoside Phosphorylase (Xanthosine) (EC 2.4.2.-, 2.4.2.1), encoded by D065_RS12860 or WP_000022091.1.
- ADP + Reduced thioredoxin => dADP + Water + Oxidized thioredoxin in the cytosol. Ribonucleoside-Diphosphate Reductase (ADP) (EC 1.17.4.1), encoded by D065_RS19980 and D065_RS15645 and D065_RS19985.
- AMP + dATP <=> ADP + dADP in the cytosol. adenylate kinase (dATP), encoded by 1239793.3.693_17.peg.
- dATP + GMP <=> dADP + GDP in the cytosol. guanylate kinase (GMPdATP) (EC 2.7.4.8), encoded by D065_RS15465 or gmk.
- ATP + dADP <=> ADP + dATP in the cytosol. Nucleoside-Diphosphate Kinase (ATP:dADP) (EC 2.7.4.6), encoded by D065_RS18515 or WP_004262107.1.
- ATP + dAMP(2-) <=> ADP + dADP in the cytosol. ATP:AMP Phosphotransferase Ec:2.7.4.11, encoded by KK076_RS08470 or D065_RS15920.
- GDP + Reduced thioredoxin => dGDP + Water + Oxidized thioredoxin in the cytosol. Ribonucleoside-Diphosphate Reductase (GDP) (EC 1.17.4.1), encoded by D065_RS15645 and D065_RS19980 and D065_RS19985.
- Reduced thioredoxin + UDP => dUDP + Water + Oxidized thioredoxin in the cytosol. Ribonucleoside-Diphosphate Reductase (UDP) (EC 1.17.4.1), encoded by D065_RS19985 and D065_RS15645 and D065_RS19980.
- ATP + Reduced thioredoxin => dATP + Water + Oxidized thioredoxin in the cytosol. ribonucleoside-triphosphate reductase (ATP) (EC 1.17.4.2), encoded by D065_RS15785.
- GTP + Reduced thioredoxin => dGTP + Water + Oxidized thioredoxin in the cytosol. ribonucleoside-triphosphate reductase (GTP) (EC 1.17.4.2), encoded by D065_RS15785.
- ATP + Thymidine => ADP + dTMP + proton in the cytosol. Thymidine Kinase (ATP:Thymidine) (EC 2.7.1.145, 2.7.1.21), encoded by WP_004262427.1 or D065_RS19880.
- ATP + UMP <=> ADP + UDP in the cytosol. UMP Kinase (EC 2.7.4.14, 2.7.4.22, 2.7.4.4), encoded by (D065_RS15920 or KK076_RS08470) or (D065_RS15465 or gmk).
- L-aspartate + GTP + IMP => N6-(1,2-Dicarboxyethyl)-AMP + GDP + 2 proton + hydrogenphosphate in the cytosol. Adenylosuccinate Synthase (EC 6.3.4.4), encoded by 1239793.3.2056.peg.
- Cytidine + ITP(3-) => CMP + proton + IDP(3-) in the cytosol. ITPcytidine 5-phosphotransferase (EC 2.7.4.14), encoded by D065_RS19725 or WP_004262329.1.
- ATP + IDP(3-) <=> ADP + ITP(3-) in the cytosol. Nucleoside-Diphosphate Kinase (ATP:IDP) (EC 2.7.4.6), encoded by D065_RS18515 or WP_004262107.1.
- ATP + GMP <=> ADP + GDP in the cytosol. Guanylate Kinase (GMP:ATP) (EC 2.7.4.8), encoded by (D065_RS15465 or gmk) or (gmk or D065_RS15465).
- GMP + 2 proton + Nicotinamide adenine dinucleotide phosphate - reduced => IMP + Nicotinamide adenine dinucleotide phosphate + Ammonium in the cytosol. GMP Reductase (EC 1.7.1.7), encoded by 1239793.3.112.peg.
- Water + IMP + Nicotinamide adenine dinucleotide => proton + Nicotinamide adenine dinucleotide - reduced + Xanthosine 5-phosphate in the cytosol. IMP Dehydrogenase (EC 1.1.1.205), encoded by 1239793.3.541_19.peg.
- ATP + L-glutamine + Water + Xanthosine 5-phosphate => AMP + L-glutamate + GMP + 2 proton + Diphosphate in the cytosol. GMP Synthase (EC 6.3.5.2), encoded by 1239793.3.1288_17.peg.